filtered-Reactions.tbl (DriesClose/Validation-PaRMMoSaHN): pyruvate fermentation to ethanol I
Organism: an organism or community that the file does not name
19 reactions and 6 genes.

1. Acetyl-CoA:formate C-acetyltransferase, EC 2.3.1.54
   Pyruvate + CoA → Acetyl-CoA + Formate  (cytosol)
   Genes: KMAKEL_19000
   KEGG R00212; MetaNetX MNXR102514

2. Ethanol:NAD+ oxidoreductase, EC 1.1.1.1
   NAD + Ethanol ⇌ H+ + NADH + Acetaldehyde  (cytosol)
   Genes: KMAKEL_11665
   KEGG R00754; MetaNetX MNXR95725

3. Glycerol:NAD+ oxidoreductase, EC 1.1.1.1
   NAD + Glycerol ⇌ H+ + NADH + D-Glyceraldehyde  (cytosol)
   Genes: KMAKEL_11665
   KEGG R01036; MetaNetX MNXR95709

4. Retinol:NAD+ oxidoreductase, EC 1.1.1.1
   NAD + Retinol ⇌ H+ + NADH + Retinal  (cytosol)
   Genes: KMAKEL_11665
   KEGG R02124; MetaNetX MNXR103439

5. Propane-1,3-diol:NAD+ 1-oxidoreductase, EC 1.1.1.1
   H+ + NADH + Propanal ⇌ NAD + Optal  (cytosol)
   Genes: KMAKEL_07150 or KMAKEL_11665 or KMAKEL_13690 or KMAKEL_18435 or KMAKEL_18440
   KEGG R02377; MetaNetX MNXR95727

6. Phenylethylalcohol:NAD+ oxidoreductase, EC 1.1.1.1
   NAD + 2-phenylethanol ⇌ H+ + NADH + alpha-Tolualdehyde  (cytosol)
   Genes: KMAKEL_11665
   KEGG R02611; MetaNetX MNXR95722

7. 4-Hydroxyphenylethanol:NAD+ oxidoreductase, EC 1.1.1.1
   NAD + Tyrosol ⇌ H+ + NADH + 4-Hydroxyphenylacetaldehyde  (cytosol)
   Genes: KMAKEL_11665
   KEGG R04304; MetaNetX MNXR108795

8. rxn03282, EC 1.1.1.1
   NAD + 5beta-Cholestane-3alpha,7alpha,26-triol ⇌ H+ + NADH + 3alpha,7alpha-Dihydroxy-5beta-cholestan-26-al  (cytosol)
   Genes: KMAKEL_11665
   KEGG R04805; MetaNetX MNXR109129

9. 3,4-Dihydroxyphenylethyleneglycol:NAD+ oxidoreductase, EC 1.1.1.1
   NAD + 3,4-Dihydroxyphenylethyleneglycol ⇌ H+ + NADH + 3,4-Dihydroxymandelaldehyde  (cytosol)
   Genes: KMAKEL_11665
   KEGG R04880; MetaNetX MNXR94833

10. 3-Methylbutanol:NAD(P) oxidoreductase, EC 1.1.1.1
   NAD + Isoamyl alcohol ⇌ H+ + NADH + 3-Methylbutanal  (cytosol)
   Genes: KMAKEL_11665
   MetaNetX MNXR95720

11. 1-hydroxymethylnaphthalene:NAD+ oxidoreductase, EC 1.1.1.1
   NAD + 1-Naphthalenemethanol ⇌ H+ + NADH + 1-Naphthaldehyde  (cytosol)
   Genes: KMAKEL_11665
   KEGG R06917; MetaNetX MNXR110642

12. (2-naphthyl)methanol:NAD+ oxidoreductase, EC 1.1.1.1
   NAD + (2-Naphthyl)methanol ⇌ H+ + NADH + 2-Naphthaldehyde  (cytosol)
   Genes: KMAKEL_11665
   KEGG R06927; MetaNetX MNXR110652

13. propanoyl-CoA:formate C-propanoyltransferase, EC 2.3.1.54
   CoA + 2-Oxobutyrate → Formate + Propionyl-CoA  (cytosol)
   Genes: KMAKEL_19000
   KEGG R06987; MetaNetX MNXR102135

14. Trichloroethanol:NAD+ oxidoreductase, EC 1.1.1.1
   H+ + NADH + Chloral hydrate → H2O + NAD + Trichloroethanol  (cytosol)
   Genes: KMAKEL_11665
   KEGG R07105; MetaNetX MNXR110813

15. alcophosphamide:NAD+ oxidoreductase, EC 1.1.1.1
   H+ + NADH + Aldophosphamide ⇌ NAD + Alcophosphamide  (cytosol)
   Genes: KMAKEL_11665
   KEGG R08281; MetaNetX MNXR111836

16. 2-phenyl-1,3-propanediol monocarbamate:NAD+ oxidoreductase, EC 1.1.1.1
   NAD + 2-Phenyl-1,3-propanediol monocarbamate ⇌ H+ + NADH + 3-Carbamoyl-2-phenylpropionaldehyde  (cytosol)
   Genes: KMAKEL_11665
   KEGG R08306; MetaNetX MNXR111858

17. 4-hydroxy-5-phenyltetrahydro-1,3-oxazin-2-one:NAD+ oxidoreductase, EC 1.1.1.1
   NAD + 4-Hydroxy-5-phenyltetrahydro-1,3-oxazin-2-one ⇌ H+ + NADH + 5-Phenyl-1,3-oxazinane-2,4-dione  (cytosol)
   Genes: KMAKEL_11665
   KEGG R08310; MetaNetX MNXR111862

18. trans-3-Chloro-2-propene-1-ol:NAD+ oxidoreductase, EC 1.1.1.1
   NAD + trans-3-Chloro-2-propene-1-ol ⇌ H+ + NADH + 3-Chloroallyl aldehyde  (cytosol)
   Genes: KMAKEL_11665
   KEGG R05233; MetaNetX MNXR109409

19. cis-3-Chloro-2-propene-1-ol:NAD+ oxidoreductase, EC 1.1.1.1
   NAD + cis-3-Chloro-2-propene-1-ol ⇌ H+ + NADH + cis-3-Chloroallyl aldehyde  (cytosol)
   Genes: KMAKEL_11665
   KEGG R05234; MetaNetX MNXR109410